AGORA2 Staphylococcus aureus M0528: Glutathione metabolism
Organism: Staphylococcus aureus M0528
6 reactions and 4 genes.

reaction | equation | compartment | EC | gene rule | PMID
(5-Glutamyl)-peptide:amino-acid 5-glutamyltransferase | L-3-Cyanoalanine + L-glutamate + H+ <-> gamma-Glutamyl-beta-cyanoalanine + H2O | cytosol | 2.3.2.2 | U1M_RS04925 | -
(5-Glutamyl)-peptide:amino-acid 5-glutamyltransferase | L-3-Cyanoalanine + L-glutamate + 2 H+ -> gamma-Glutamyl-3-aminopropiononitrile + CO2 + H2O | cytosol | 2.3.2.2 | U1M_RS04925 | -
Alanyl Aminopeptidase (Cys-Gly) | L-cysteinylglycine + H2O -> L-cysteine + Glycine | cytosol | 3.4.11.1, 3.4.11.2, 3.4.11.23, 3.4.13.-, 3.4.13.18 | U1M_RS06875 or U1M_RS14040 or U1M_RS17490 | -
Gamma-Glutamylcysteine Synthetase | ATP + L-cysteine + L-glutamate -> ADP + gamma-L-Glutamyl-L-cysteine + H+ + phosphate | cytosol | 6.3.2.2 | - | -
Glutathione Synthetase | ATP + gamma-L-Glutamyl-L-cysteine + Glycine -> ADP + Reduced glutathione + H+ + phosphate | cytosol | 6.3.2.3 | - | -
Gamma-glutamyltransferase | L-cysteinylglycine + L-glutamate -> Reduced glutathione + H2O | cytosol | 2.3.2.2 | U1M_RS04925 | -

Genes: U1M_RS04925, U1M_RS06875, U1M_RS14040, U1M_RS17490